Pathway: Chlorocyclohexane and chlorobenzene degradation - Bacillus thuringiensis serovar chinensis CT-43
KEGG pathway btc00361
Organism: Bacillus thuringiensis serovar chinensis CT-43 (Prokaryotes > Bacteria > Bacilli > Bacillus)
Genes are placed on KEGG's reference pathway by orthology. The organism may not use every step.
Class: Metabolism > Xenobiotics biodegradation and metabolism

Reactions:
* Chloroacetic acid => Glycolate. Chloroacetic acid + H2O <=> Glycolate + Hydrochloric acid (R05287, EC 3.8.1.2). Catalysed by 2-haloacid dehalogenase: CT43_CH3258, CT43_CH5448.
* 4-Chlorocatechol => 5-Chloro-2-hydroxymuconic semialdehyde. 4-Chlorocatechol + Oxygen <=> 5-Chloro-2-hydroxymuconic semialdehyde (R05406, EC 1.13.11.2). Catalysed by catechol 2,3-dioxygenase: CT43_CH3473, CT43_CH4376.
